A KEGG organism pathway
Organism: Legionella fallonii (Prokaryotes > Bacteria > other Gammaproteobacteria > Legionella) (part 2 of 6)
Genes are placed on KEGG's reference pathway by orthology. The organism may not use every step.

[Reaction sequence 9]
2) 4-Methyl-2-oxopentanoate + Enzyme N6-(lipoyl)lysine => [Dihydrolipoyllysine-residue (2-methylpropanoyl)transferase] S-(3-methylbutanoyl)dihydrolipoyllysine. 4-Methyl-2-oxopentanoate + Thiamin diphosphate <=> 3-Methyl-1-hydroxybutyl-ThPP + CO2 (R07601, EC 1.2.4.4). Catalysed by 2-oxoisovalerate dehydrogenase E1 component subunit alpha: pdhA (LFA_1618); 2-oxoisovalerate dehydrogenase E1 component subunit beta: pdhB (LFA_1619); 2-oxoisovalerate dehydrogenase E1 component: LFA_2505. Then: 3-Methyl-1-hydroxybutyl-ThPP + Enzyme N6-(lipoyl)lysine <=> [Dihydrolipoyllysine-residue (2-methylpropanoyl)transferase] S-(3-methylbutanoyl)dihydrolipoyllysine + Thiamin diphosphate (R07602, EC 1.2.4.4). Catalysed by 2-oxoisovalerate dehydrogenase E1 component subunit alpha: pdhA; 2-oxoisovalerate dehydrogenase E1 component subunit beta: pdhB; 2-oxoisovalerate dehydrogenase E1 component: LFA_2505.
3) [Dihydrolipoyllysine-residue (2-methylpropanoyl)transferase] S-(3-methylbutanoyl)dihydrolipoyllysine <=> 3-Methylbutanoyl-CoA + Enzyme N6-(dihydrolipoyl)lysine. 3-Methylbutanoyl-CoA + Enzyme N6-(dihydrolipoyl)lysine <=> CoA + [Dihydrolipoyllysine-residue (2-methylpropanoyl)transferase] S-(3-methylbutanoyl)dihydrolipoyllysine (R04097, EC 2.3.1.168). Catalysed by 2-oxoisovalerate dehydrogenase E2 component (dihydrolipoyl transacylase): LFA_1620.
4) Enzyme N6-(dihydrolipoyl)lysine <=> Enzyme N6-(lipoyl)lysine. Reaction R07618 (lpd), as in step 6 of reaction sequence 3.
5) From the product of step 3: 3-Methylbutanoyl-CoA <=> 3-Methylcrotonyl-CoA. 3-Methylbutanoyl-CoA + FAD <=> 3-Methylcrotonyl-CoA + FADH2 (R04095, EC 1.3.8.4). Catalysed by isovaleryl-CoA dehydrogenase: IVD (LFA_1968).
6) 3-Methylcrotonyl-CoA <=> 3-Methylglutaconyl-CoA. ATP + 3-Methylcrotonyl-CoA + HCO3- <=> ADP + Orthophosphate + 3-Methylglutaconyl-CoA (R04138, EC 6.4.1.4). Catalysed by 3-methylcrotonyl-CoA carboxylase alpha subunit: Mccc (LFA_1974); 3-methylcrotonyl-CoA carboxylase beta subunit: Mccc (LFA_1972).
7) 3-Methylglutaconyl-CoA <=> (S)-3-Hydroxy-3-methylglutaryl-CoA. (S)-3-Hydroxy-3-methylglutaryl-CoA <=> 3-Methylglutaconyl-CoA + H2O (R02085, EC 4.2.1.18). Catalysed by methylglutaconyl-CoA hydratase: LFA_1973.
8) (S)-3-Hydroxy-3-methylglutaryl-CoA <=> Acetoacetate. (S)-3-Hydroxy-3-methylglutaryl-CoA <=> Acetyl-CoA + Acetoacetate (R01360, EC 4.1.3.4). Catalysed by hydroxymethylglutaryl-CoA lyase: Hmgcll (LFA_1975).

[Reaction sequence 10]
1) ADP <=> dADP. dADP + Thioredoxin disulfide + H2O <=> Thioredoxin + ADP (R02017, EC 1.17.4.1). Catalysed by ribonucleoside-diphosphate reductase alpha chain: nrdA (LFA_1052); ribonucleoside-diphosphate reductase beta chain: nrdB (LFA_1051).
2) dADP <=> dATP. ATP + dADP <=> ADP + dATP (R01137, EC 2.7.4.6). Catalysed by nucleoside-diphosphate kinase: ndk (LFA_1608).
3) New starting compound: GDP <=> dGDP. dGDP + Thioredoxin disulfide + H2O <=> GDP + Thioredoxin (R02019, EC 1.17.4.1). Catalysed by ribonucleoside-diphosphate reductase alpha chain: nrdA; ribonucleoside-diphosphate reductase beta chain: nrdB.
4) dGDP <=> dGTP. ATP + dGDP <=> ADP + dGTP (R01857, EC 2.7.4.6). Catalysed by nucleoside-diphosphate kinase: ndk.
5) New starting compound: CDP <=> dCDP. dCDP + Thioredoxin disulfide + H2O <=> Thioredoxin + CDP (R02024, EC 1.17.4.1). Catalysed by ribonucleoside-diphosphate reductase alpha chain: nrdA; ribonucleoside-diphosphate reductase beta chain: nrdB.
6) dCDP <=> dCTP. ATP + dCDP <=> ADP + dCTP (R02326, EC 2.7.4.6). Catalysed by nucleoside-diphosphate kinase: ndk.
7) New starting compound: UDP <=> dUDP. dUDP + Thioredoxin disulfide + H2O <=> Thioredoxin + UDP (R02018, EC 1.17.4.1). Catalysed by ribonucleoside-diphosphate reductase alpha chain: nrdA; ribonucleoside-diphosphate reductase beta chain: nrdB.
8) dUDP <=> dUTP. ATP + dUDP <=> ADP + dUTP (R02331, EC 2.7.4.6). Catalysed by nucleoside-diphosphate kinase: ndk.

[Reaction sequence 11]
1) GTP <=> Formamidopyrimidine nucleoside triphosphate. GTP + H2O <=> Formamidopyrimidine nucleoside triphosphate (R00428, EC 3.5.4.16). Catalysed by GTP cyclohydrolase IA: folE (LFA_3476).
2) Formamidopyrimidine nucleoside triphosphate <=> 2,5-Diaminopyrimidine nucleoside triphosphate. Formamidopyrimidine nucleoside triphosphate + H2O <=> 2,5-Diaminopyrimidine nucleoside triphosphate + Formate (R05046, EC 3.5.4.16). Catalysed by GTP cyclohydrolase IA: folE.
3) 2,5-Diaminopyrimidine nucleoside triphosphate <=> 2,5-Diamino-6-(5'-triphosphoryl-3',4'-trihydroxy-2'-oxopentyl)-amino-4-oxopyrimidine (R05048, EC 3.5.4.16). Catalysed by GTP cyclohydrolase IA: folE.
4) 2,5-Diamino-6-(5'-triphosphoryl-3',4'-trihydroxy-2'-oxopentyl)-amino-4-oxopyrimidine <=> 7,8-Dihydroneopterin 3'-triphosphate. 7,8-Dihydroneopterin 3'-triphosphate + H2O <=> 2,5-Diamino-6-(5'-triphosphoryl-3',4'-trihydroxy-2'-oxopentyl)-amino-4-oxopyrimidine (R04639, EC 3.5.4.16). Catalysed by GTP cyclohydrolase IA: folE.
5) 7,8-Dihydroneopterin 3'-triphosphate <=> 6-Carboxy-5,6,7,8-tetrahydropterin. 7,8-Dihydroneopterin 3'-triphosphate + H2O <=> 6-Carboxy-5,6,7,8-tetrahydropterin + Acetaldehyde + Triphosphate (R09959, EC 4.1.2.50). Catalysed by 6-pyruvoyltetrahydropterin/6-carboxytetrahydropterin synthase: LFA_3596.
6) 6-Carboxy-5,6,7,8-tetrahydropterin <=> 7-Carboxy-7-carbaguanine. 6-Carboxy-5,6,7,8-tetrahydropterin <=> 7-Carboxy-7-carbaguanine + Ammonia (R10002, EC 4.3.99.3). Catalysed by 7-carboxy-7-deazaguanine synthase: queE (LFA_2248).
7) 7-Carboxy-7-carbaguanine <=> 7-Cyano-7-carbaguanine. 2 ATP + Ammonia + 7-Carboxy-7-carbaguanine <=> 2 AMP + 2 Diphosphate + 7-Cyano-7-carbaguanine (R09978, EC 6.3.4.20). Catalysed by 7-cyano-7-deazaguanine synthase: queC (LFA_3617).
8) 7-Cyano-7-carbaguanine <=> 7-Aminomethyl-7-carbaguanine. 7-Aminomethyl-7-carbaguanine + 2 NADP+ <=> 7-Cyano-7-carbaguanine + 2 NADPH + 2 H+ (R07605, EC 1.7.1.13). Catalysed by 7-cyano-7-deazaguanine reductase: queF (LFA_3198).

[Reaction sequence 12]
1) Phosphoenolpyruvate + D-Erythrose 4-phosphate <=> 2-Dehydro-3-deoxy-D-arabino-heptonate 7-phosphate. Phosphoenolpyruvate + D-Erythrose 4-phosphate + H2O <=> 2-Dehydro-3-deoxy-D-arabino-heptonate 7-phosphate + Orthophosphate (R01826, EC 2.5.1.54). Catalysed by 3-deoxy-7-phosphoheptulonate synthase: DHS (LFA_2229).
2) 2-Dehydro-3-deoxy-D-arabino-heptonate 7-phosphate <=> 3-Dehydroquinate. 2-Dehydro-3-deoxy-D-arabino-heptonate 7-phosphate <=> 3-Dehydroquinate + Orthophosphate (R03083, EC 4.2.3.4). Catalysed by 3-dehydroquinate synthase: aroB (LFA_1010).
3) 3-Dehydroquinate <=> 3-Dehydroshikimate. 3-Dehydroquinate <=> 3-Dehydroshikimate + H2O (R03084, EC 4.2.1.10). Catalysed by 3-dehydroquinate dehydratase II: aroQ (LFA_2658).
4) 3-Dehydroshikimate <=> Shikimate. Shikimate + NADP+ <=> 3-Dehydroshikimate + NADPH + H+ (R02413, EC 1.1.1.25). Catalysed by shikimate dehydrogenase: aroE (LFA_3516).
5) Shikimate <=> Shikimate 3-phosphate. ATP + Shikimate <=> ADP + Shikimate 3-phosphate (R02412, EC 2.7.1.71). Catalysed by shikimate kinase: aroK (LFA_1009), aroK (LFA_1794), aroK (LFA_2458), LFA_2459, aroK (LFA_2938), LFA_2939.
6) Shikimate 3-phosphate <=> 5-O-(1-Carboxyvinyl)-3-phosphoshikimate. Phosphoenolpyruvate + Shikimate 3-phosphate <=> Orthophosphate + 5-O-(1-Carboxyvinyl)-3-phosphoshikimate (R03460, EC 2.5.1.19). Catalysed by 3-phosphoshikimate 1-carboxyvinyltransferase: aroA (LFA_1365).
7) 5-O-(1-Carboxyvinyl)-3-phosphoshikimate <=> Chorismate. 5-O-(1-Carboxyvinyl)-3-phosphoshikimate <=> Chorismate + Orthophosphate (R01714, EC 4.2.3.5). Catalysed by chorismate synthase: aroC (LFA_2309).

[Reaction sequence 13]
1) D-Fructose 6-phosphate <=> D-Glucosamine 6-phosphate. L-Glutamine + D-Fructose 6-phosphate <=> L-Glutamate + D-Glucosamine 6-phosphate (R00768, EC 2.6.1.16). Catalysed by glutamine---fructose-6-phosphate transaminase (isomerizing): glmS (LFA_3566).
2) D-Glucosamine 6-phosphate <=> alpha-D-Glucosamine 1-phosphate. alpha-D-Glucosamine 1-phosphate <=> D-Glucosamine 6-phosphate (R02060, EC 5.4.2.10). Catalysed by phosphoglucosamine mutase: glmM (LFA_0596), glmM (LFA_3501).
3) alpha-D-Glucosamine 1-phosphate <=> N-Acetyl-alpha-D-glucosamine 1-phosphate. Acetyl-CoA + alpha-D-Glucosamine 1-phosphate <=> CoA + N-Acetyl-alpha-D-glucosamine 1-phosphate (R05332, EC 2.3.1.157). Catalysed by bifunctional UDP-N-acetylglucosamine pyrophosphorylase / glucosamine-1-phosphate N-acetyltransferase: glmU (LFA_3607).
4) N-Acetyl-alpha-D-glucosamine 1-phosphate <=> UDP-N-acetyl-alpha-D-glucosamine. UTP + N-Acetyl-alpha-D-glucosamine 1-phosphate <=> Diphosphate + UDP-N-acetyl-alpha-D-glucosamine (R00416, EC 2.7.7.23). Catalysed by bifunctional UDP-N-acetylglucosamine pyrophosphorylase / glucosamine-1-phosphate N-acetyltransferase: glmU.
5) UDP-N-acetyl-alpha-D-glucosamine <=> UDP-N-acetyl-3-(1-carboxyvinyl)-D-glucosamine. Phosphoenolpyruvate + UDP-N-acetyl-alpha-D-glucosamine <=> UDP-N-acetyl-3-(1-carboxyvinyl)-D-glucosamine + Orthophosphate (R00660, EC 2.5.1.7). Catalysed by UDP-N-acetylglucosamine 1-carboxyvinyltransferase: murA (LFA_0903).
6) UDP-N-acetyl-3-(1-carboxyvinyl)-D-glucosamine <=> UDP-N-acetylmuramate. UDP-N-acetylmuramate + NAD+ <=> UDP-N-acetyl-3-(1-carboxyvinyl)-D-glucosamine + NADH + H+ (R03191, EC 1.3.1.98). Catalysed by UDP-N-acetylmuramate dehydrogenase: murB (LFA_2547). Alternatively: UDP-N-acetylmuramate + NADP+ <=> UDP-N-acetyl-3-(1-carboxyvinyl)-D-glucosamine + NADPH + H+ (R03192, EC 1.3.1.98). Catalysed by UDP-N-acetylmuramate dehydrogenase: murB.

[Reaction sequence 14 (genes listed for only part of it)]
1) Oxaloacetate + Propanoyl-CoA <=> 2-Methylcitrate. 2-Methylcitrate + CoA <=> Propanoyl-CoA + Oxaloacetate + H2O (R00931, EC 2.3.3.5). Catalysed by 2-methylcitrate synthase: prpC.
2) 2-Methylcitrate <=> 2-Methyl-trans-aconitate. Reaction R11263. No gene is listed for this step.
3) 2-Methyl-trans-aconitate <=> (Z)-But-2-ene-1,2,3-tricarboxylate. Reaction R11264. No gene is listed for this step.
* Alternative to steps 2-3: 2-Methylcitrate <=> (Z)-But-2-ene-1,2,3-tricarboxylate. 2-Methylcitrate <=> (Z)-But-2-ene-1,2,3-tricarboxylate + H2O (R04424, EC 4.2.1.79). Catalysed by 2-methylcitrate dehydratase: prpD (LFA_1589).
4) (Z)-But-2-ene-1,2,3-tricarboxylate <=> (2S,3R)-3-Hydroxybutane-1,2,3-tricarboxylate. (2S,3R)-3-Hydroxybutane-1,2,3-tricarboxylate <=> (Z)-But-2-ene-1,2,3-tricarboxylate + H2O (R04425, EC 4.2.1.99). Catalysed by aconitate hydratase A / 2-methylisocitrate dehydratase: acnA.
5) (2S,3R)-3-Hydroxybutane-1,2,3-tricarboxylate <=> Succinate. (2S,3R)-3-Hydroxybutane-1,2,3-tricarboxylate <=> Pyruvate + Succinate (R00409, EC 4.1.3.30). Catalysed by methylisocitrate lyase: prpB (LFA_1591).
6) Succinate <=> Fumarate. Reaction R02164 (sdhA, sdhB, sdhC, sdhD), as in step 8 of reaction sequence 3.
7) Fumarate <=> (S)-Malate. Reaction R01082 (fumC), as in step 9 of reaction sequence 3.
8) (S)-Malate <=> Oxaloacetate. Reaction R00342 (mdh), as in step 10 of reaction sequence 3.

[Reaction sequence 15]
1) Chorismate <=> Anthranilate. Chorismate + Ammonia <=> Anthranilate + Pyruvate + H2O (R00985, EC 4.1.3.27). Catalysed by anthranilate synthase component II: pabA (LFA_0882); anthranilate synthase: trpE(G (LFA_1768). Alternatively: Chorismate + L-Glutamine <=> Anthranilate + Pyruvate + L-Glutamate (R00986, EC 4.1.3.27). Catalysed by anthranilate synthase component II: pabA; anthranilate synthase: trpE(G.
2) Anthranilate <=> N-(5-Phospho-D-ribosyl)anthranilate. N-(5-Phospho-D-ribosyl)anthranilate + Diphosphate <=> Anthranilate + 5-Phospho-alpha-D-ribose 1-diphosphate (R01073, EC 2.4.2.18). Catalysed by anthranilate phosphoribosyltransferase: trpD (LFA_0881).
3) N-(5-Phospho-D-ribosyl)anthranilate <=> 1-(2-Carboxyphenylamino)-1-deoxy-D-ribulose 5-phosphate (R03509, EC 5.3.1.24). Catalysed by phosphoribosylanthranilate isomerase: trpF (LFA_1249).
4) 1-(2-Carboxyphenylamino)-1-deoxy-D-ribulose 5-phosphate <=> Indoleglycerol phosphate. 1-(2-Carboxyphenylamino)-1-deoxy-D-ribulose 5-phosphate <=> Indoleglycerol phosphate + CO2 + H2O (R03508, EC 4.1.1.48). Catalysed by indole-3-glycerol phosphate synthase: trpC (LFA_0880).
5) Indoleglycerol phosphate <=> L-Tryptophan. L-Serine + Indoleglycerol phosphate <=> L-Tryptophan + D-Glyceraldehyde 3-phosphate + H2O (R02722, EC 4.2.1.20). Catalysed by tryptophan synthase alpha chain: trpA (LFA_1251); tryptophan synthase beta chain: trpB (LFA_1250).

[Reaction sequence 16]
1) L-Aspartate <=> 4-Phospho-L-aspartate. Reaction R00480 (AKHSDH, LFA_1953), as in step 1 of reaction sequence 6.
2) 4-Phospho-L-aspartate <=> L-Aspartate 4-semialdehyde. Reaction R02291 (asd), as in step 2 of reaction sequence 6.
3) L-Aspartate 4-semialdehyde <=> L-Homoserine. L-Homoserine + NAD+ <=> L-Aspartate 4-semialdehyde + NADH + H+ (R01773, EC 1.1.1.3). Catalysed by bifunctional aspartokinase / homoserine dehydrogenase 1: AKHSDH. Alternatively: L-Homoserine + NADP+ <=> L-Aspartate 4-semialdehyde + NADPH + H+ (R01775, EC 1.1.1.3). Catalysed by bifunctional aspartokinase / homoserine dehydrogenase 1: AKHSDH.
4) L-Homoserine <=> O-Phospho-L-homoserine. ATP + L-Homoserine <=> ADP + O-Phospho-L-homoserine (R01771, EC 2.7.1.39). Catalysed by homoserine kinase: thrB (LFA_1582).
5) O-Phospho-L-homoserine <=> L-Threonine. O-Phospho-L-homoserine + H2O <=> L-Threonine + Orthophosphate (R01466, EC 4.2.3.1). Catalysed by threonine synthase: LFA_1583.

[Reaction sequence 17]
1) UDP <=> dUDP. Reaction R02018 (nrdA, nrdB), as in step 7 of reaction sequence 10.
2) dUDP <=> dUTP. Reaction R02331 (ndk), as in step 8 of reaction sequence 10.
3) dUTP <=> dUMP. dUTP + H2O <=> dUMP + Diphosphate (R02100, EC 3.6.1.23). Catalysed by dUTP diphosphatase: dut (LFA_3350).
4) dUMP <=> dTMP. dUMP + 5,10-Methylenetetrahydrofolate <=> Dihydrofolate + dTMP (R02101, EC 2.1.1.45). Catalysed by thymidylate synthase: thyA (LFA_3600).
5) dTMP <=> dTDP. ATP + dTMP <=> ADP + dTDP (R02094, EC 2.7.4.9). Catalysed by dTMP kinase: tmk (LFA_1328).
6) dTDP <=> dTTP. ATP + dTDP <=> ADP + dTTP (R02093, EC 2.7.4.6). Catalysed by nucleoside-diphosphate kinase: ndk.

[Reaction sequence 18]
1) IMP <=> Xanthosine 5'-phosphate. IMP + NAD+ + H2O <=> Xanthosine 5'-phosphate + NADH + H+ (R01130, EC 1.1.1.205). Catalysed by IMP dehydrogenase: guaB (LFA_1747), LFA_3574.
2) Xanthosine 5'-phosphate <=> GMP. ATP + Xanthosine 5'-phosphate + Ammonia <=> AMP + Diphosphate + GMP (R01230, EC 6.3.5.2). Catalysed by GMP synthase (glutamine-hydrolysing): guaA (LFA_1746). Alternatively: ATP + Xanthosine 5'-phosphate + L-Glutamine + H2O <=> AMP + Diphosphate + GMP + L-Glutamate (R01231, EC 6.3.5.2). Catalysed by GMP synthase (glutamine-hydrolysing): guaA.
3) GMP <=> GDP. ATP + GMP <=> ADP + GDP (R00332, EC 2.7.4.8). Catalysed by guanylate kinase: gmk (LFA_2206).
4) GDP <=> GTP. ATP + GDP <=> ADP + GTP (R00330, EC 2.7.4.6). Catalysed by nucleoside-diphosphate kinase: ndk.

[Reaction sequence 19]
1) UMP <=> UDP. ATP + UMP <=> ADP + UDP (R00158, EC 2.7.4.22). Catalysed by uridylate kinase: pyrH (LFA_1725).
2) UDP <=> UTP. ATP + UDP <=> ADP + UTP (R00156, EC 2.7.4.6). Catalysed by nucleoside-diphosphate kinase: ndk.
3) UTP <=> CTP. ATP + UTP + Ammonia <=> ADP + Orthophosphate + CTP (R00571, EC 6.3.4.2). Catalysed by CTP synthase: pyrG (LFA_1123). Alternatively: ATP + UTP + L-Glutamine + H2O <=> ADP + Orthophosphate + CTP + L-Glutamate (R00573, EC 6.3.4.2). Catalysed by CTP synthase: pyrG.
4) CTP <=> CDP. ATP + CDP <=> ADP + CTP (R00570, EC 2.7.4.6). Catalysed by nucleoside-diphosphate kinase: ndk.

[Reaction sequence 20]
1) L-Aspartate <=> Iminoaspartate. L-Aspartate + Oxygen <=> Iminoaspartate + Hydrogen peroxide (R00481, EC 1.4.3.16). Catalysed by L-aspartate oxidase: nadB (LFA_0841).
2) Iminoaspartate <=> Quinolinate. Quinolinate + 2 H2O + Orthophosphate <=> Iminoaspartate + Glycerone phosphate (R04292, EC 2.5.1.72). Catalysed by quinolinate synthase: nadA (LFA_0840).
3) Quinolinate <=> Nicotinate D-ribonucleotide. Nicotinate D-ribonucleotide + Diphosphate + CO2 <=> Quinolinate + 5-Phospho-alpha-D-ribose 1-diphosphate (R03348, EC 2.4.2.19). Catalysed by nicotinate-nucleotide pyrophosphorylase (carboxylating): nadC (LFA_0847).
4) Nicotinate D-ribonucleotide <=> Deamino-NAD+. ATP + Nicotinate D-ribonucleotide <=> Diphosphate + Deamino-NAD+ (R03005, EC 2.7.7.18). Catalysed by nicotinate-nucleotide adenylyltransferase: nadD (LFA_1271).
5) Deamino-NAD+ <=> NAD+. ATP + Deamino-NAD+ + L-Glutamine + H2O <=> AMP + Diphosphate + NAD+ + L-Glutamate (R00257, EC 6.3.5.1). Catalysed by NAD+ synthase (glutamine-hydrolysing): nadE (LFA_2101).

[Reaction sequence 21]
1) Pantothenate <=> D-4'-Phosphopantothenate. ATP + Pantothenate <=> ADP + D-4'-Phosphopantothenate (R03018, EC 2.7.1.33). Catalysed by type III pantothenate kinase: coaX (LFA_0984).
2) D-4'-Phosphopantothenate <=> (R)-4'-Phosphopantothenoyl-L-cysteine. CTP + D-4'-Phosphopantothenate + L-Cysteine <=> CMP + Diphosphate + (R)-4'-Phosphopantothenoyl-L-cysteine (R04231, EC 6.3.2.5). Catalysed by phosphopantothenoylcysteine decarboxylase / phosphopantothenate---cysteine ligase: dfp (LFA_3351).
3) (R)-4'-Phosphopantothenoyl-L-cysteine <=> Pantetheine 4'-phosphate. (R)-4'-Phosphopantothenoyl-L-cysteine <=> Pantetheine 4'-phosphate + CO2 (R03269, EC 4.1.1.36). Catalysed by phosphopantothenoylcysteine decarboxylase / phosphopantothenate---cysteine ligase: dfp.
4) Pantetheine 4'-phosphate <=> Dephospho-CoA. ATP + Pantetheine 4'-phosphate <=> Diphosphate + Dephospho-CoA (R03035, EC 2.7.7.3). Catalysed by pantetheine-phosphate adenylyltransferase: coaD (LFA_0448).
5) Dephospho-CoA <=> CoA. ATP + Dephospho-CoA <=> ADP + CoA (R00130, EC 2.7.1.24). Catalysed by dephospho-CoA kinase: coaE (LFA_1415).

[Reaction sequence 22]
1) Pimeloyl-[acyl-carrier protein] <=> 8-Amino-7-oxononanoate. Pimeloyl-[acyl-carrier protein] + L-Alanine <=> 8-Amino-7-oxononanoate + Acyl-carrier protein + CO2 (R10124, EC 2.3.1.47). Catalysed by 8-amino-7-oxononanoate synthase: LFA_1420.
2) New starting compound: Pimeloyl-CoA <=> 8-Amino-7-oxononanoate. Pimeloyl-CoA + L-Alanine <=> 8-Amino-7-oxononanoate + CoA + CO2 (R03210, EC 2.3.1.47). Catalysed by 8-amino-7-oxononanoate synthase: LFA_1420.
3) 8-Amino-7-oxononanoate <=> 7,8-Diaminononanoate. S-Adenosyl-L-methionine + 8-Amino-7-oxononanoate <=> S-Adenosyl-4-methylthio-2-oxobutanoate + 7,8-Diaminononanoate (R03231, EC 2.6.1.62). Catalysed by adenosylmethionine---8-amino-7-oxononanoate aminotransferase: bioA (LFA_1418).
4) 7,8-Diaminononanoate <=> Dethiobiotin. ATP + 7,8-Diaminononanoate + CO2 <=> ADP + Orthophosphate + Dethiobiotin (R03182, EC 6.3.3.3). Catalysed by dethiobiotin synthetase: bioD (LFA_1422).
5) Dethiobiotin <=> Biotin. Dethiobiotin + Sulfur donor + 2 S-Adenosyl-L-methionine + 2 e- + 2 H+ <=> Biotin + 2 L-Methionine + 2 5'-Deoxyadenosine (R01078, EC 2.8.1.6). Catalysed by biotin synthase: bioB (LFA_1419).

[Reaction sequence 23]
1) L-Glutamate <=> 4-Aminobutanoate. L-Glutamate <=> 4-Aminobutanoate + CO2 (R00261, EC 4.1.1.15). Catalysed by glutamate decarboxylase: GAD (LFA_3289).
2) 4-Aminobutanoate <=> Succinate semialdehyde. 4-Aminobutanoate + 2-Oxoglutarate <=> Succinate semialdehyde + L-Glutamate (R01648, EC 2.6.1.19). Catalysed by 4-aminobutyrate aminotransferase / (S)-3-amino-2-methylpropionate transaminase / 5-aminovalerate transaminase: LFA_0342.
3) Succinate semialdehyde <=> Succinate. Succinate semialdehyde + NAD+ + H2O <=> Succinate + NADH + H+ (R00713, EC 1.2.1.16). Catalysed by succinate-semialdehyde dehydrogenase / glutarate-semialdehyde dehydrogenase: ssdA (LFA_2610). Alternatively: Succinate semialdehyde + NADP+ + H2O <=> Succinate + NADPH + H+ (R00714, EC 1.2.1.16, 1.2.1.79). Catalysed by succinate-semialdehyde dehydrogenase / glutarate-semialdehyde dehydrogenase: ssdA.

[Reaction sequence 24]
1) IMP <=> N6-(1,2-Dicarboxyethyl)-AMP. GTP + IMP + L-Aspartate <=> GDP + Orthophosphate + N6-(1,2-Dicarboxyethyl)-AMP (R01135, EC 6.3.4.4). Catalysed by adenylosuccinate synthase: purA (LFA_2638).
2) N6-(1,2-Dicarboxyethyl)-AMP <=> AMP. N6-(1,2-Dicarboxyethyl)-AMP <=> Fumarate + AMP (R01083, EC 4.3.2.2). Catalysed by adenylosuccinate lyase: purB (LFA_0842).
3) AMP <=> ADP. ATP + AMP <=> 2 ADP (R00127, EC 2.7.4.3). Catalysed by adenylate kinase: adk (LFA_1356).
4) ADP <=> ATP. ATP + NDP <=> ADP + Nucleoside triphosphate (R00331, EC 2.7.4.6). Catalysed by nucleoside-diphosphate kinase: ndk.

[Reaction sequence 25]
1) D-Ribulose 5-phosphate <=> D-Arabinose 5-phosphate. D-Arabinose 5-phosphate <=> D-Ribulose 5-phosphate (R01530, EC 5.3.1.13). Catalysed by arabinose-5-phosphate isomerase: kdsD (LFA_0896).
2) D-Arabinose 5-phosphate <=> 3-Deoxy-D-manno-octulosonate 8-phosphate. 3-Deoxy-D-manno-octulosonate 8-phosphate + Orthophosphate <=> Phosphoenolpyruvate + D-Arabinose 5-phosphate + H2O (R03254, EC 2.5.1.55). Catalysed by 2-dehydro-3-deoxyphosphooctonate aldolase (KDO 8-P synthase): kdsA (LFA_1124).
3) 3-Deoxy-D-manno-octulosonate 8-phosphate <=> 3-Deoxy-D-manno-octulosonate. 3-Deoxy-D-manno-octulosonate 8-phosphate + H2O <=> 3-Deoxy-D-manno-octulosonate + Orthophosphate (R03350, EC 3.1.3.45). Catalysed by 3-deoxy-D-manno-octulosonate 8-phosphate phosphatase (KDO 8-P phosphatase): kdsC (LFA_0895).
4) 3-Deoxy-D-manno-octulosonate <=> CMP-3-deoxy-D-manno-octulosonate. CTP + 3-Deoxy-D-manno-octulosonate <=> Diphosphate + CMP-3-deoxy-D-manno-octulosonate (R03351, EC 2.7.7.38). Catalysed by 3-deoxy-manno-octulosonate cytidylyltransferase (CMP-KDO synthetase): kdsB (LFA_2141).

[Reaction sequence 26 (genes listed for only part of it)]
1) L-Histidine <=> Urocanate. L-Histidine <=> Urocanate + Ammonia (R01168, EC 4.3.1.3). Catalysed by histidine ammonia-lyase: hutH (LFA_1305).
2) Urocanate <=> 4-Imidazolone-5-propanoate. 4-Imidazolone-5-propanoate <=> Urocanate + H2O (R02914, EC 4.2.1.49). Catalysed by urocanate hydratase: hutU (LFA_1304).
3) 4-Imidazolone-5-propanoate <=> N-Formimino-L-glutamate. 4-Imidazolone-5-propanoate + H2O <=> N-Formimino-L-glutamate (R02288, EC 3.5.2.7). Catalysed by imidazolonepropionase: hutI (LFA_0573).
4) N-Formimino-L-glutamate <=> N-Formyl-L-glutamate. Reaction R02286. No gene is listed for this step.
5) N-Formyl-L-glutamate <=> L-Glutamate. Reaction R00525. No gene is listed for this step.
* Alternative to steps 4-5: N-Formimino-L-glutamate <=> L-Glutamate. N-Formimino-L-glutamate + H2O <=> L-Glutamate + Formamide (R02285, EC 3.5.3.8). Catalysed by formiminoglutamase: hutG (LFA_0571).

[Reaction sequence 27]
1) beta-D-Glucose 6-phosphate <=> D-Glucono-1,5-lactone 6-phosphate. beta-D-Glucose 6-phosphate + NADP+ <=> D-Glucono-1,5-lactone 6-phosphate + NADPH + H+ (R02736, EC 1.1.1.363, 1.1.1.49). Catalysed by glucose-6-phosphate 1-dehydrogenase: zwf (LFA_2696).
2) D-Glucono-1,5-lactone 6-phosphate <=> 6-Phospho-D-gluconate. D-Glucono-1,5-lactone 6-phosphate + H2O <=> 6-Phospho-D-gluconate (R02035, EC 3.1.1.31). Catalysed by 6-phosphogluconolactonase: LFA_2695.
3) 6-Phospho-D-gluconate <=> 2-Dehydro-3-deoxy-6-phospho-D-gluconate. 6-Phospho-D-gluconate <=> 2-Dehydro-3-deoxy-6-phospho-D-gluconate + H2O (R02036, EC 4.2.1.12). Catalysed by phosphogluconate dehydratase: edd (LFA_2694).
4) 2-Dehydro-3-deoxy-6-phospho-D-gluconate <=> D-Glyceraldehyde 3-phosphate + Pyruvate (R05605, EC 4.1.2.14). Catalysed by 2-dehydro-3-deoxyphosphogluconate aldolase / (4S)-4-hydroxy-2-oxoglutarate aldolase: LFA_1017, eda (LFA_2692).

[Reaction sequence 28]
1) Glycine + Lipoylprotein <=> [Protein]-S8-aminomethyldihydrolipoyllysine + CO2 (R03425, EC 1.4.4.2). Catalysed by glycine cleavage system P protein (glycine dehydrogenase) subunit 1: gcvPA (LFA_0171); glycine cleavage system P protein (glycine dehydrogenase) subunit 2: gcvPB (LFA_0169).
2) [Protein]-S8-aminomethyldihydrolipoyllysine + Tetrahydrofolate <=> Dihydrolipoylprotein + 5,10-Methylenetetrahydrofolate + Ammonia (R04125, EC 2.1.2.10). Catalysed by glycine cleavage system T protein (aminomethyltransferase): gcvT (LFA_0173).
3) Dihydrolipoylprotein <=> Lipoylprotein. Dihydrolipoylprotein + NAD+ <=> Lipoylprotein + NADH + H+ (R03815, EC 1.8.1.4). Catalysed by dihydrolipoyl dehydrogenase: lpd.
4) From the substrate of step 2: Glycine + Tetrahydrofolate <=> Ammonia + 5,10-Methylenetetrahydrofolate. Glycine + Tetrahydrofolate + NAD+ <=> 5,10-Methylenetetrahydrofolate + Ammonia + CO2 + NADH + H+ (R01221, EC 1.4.1.27). Catalysed by glycine cleavage system P protein (glycine dehydrogenase) subunit 1: gcvPA; glycine cleavage system P protein (glycine dehydrogenase) subunit 2: gcvPB; dihydrolipoyl dehydrogenase: lpd; glycine cleavage system T protein (aminomethyltransferase): gcvT; glycine cleavage system H protein: gcvH (LFA_0172).

[Reaction sequence 29]
1) 3-Methyl-2-oxobutanoic acid + Acetyl-CoA <=> alpha-Isopropylmalate. alpha-Isopropylmalate + CoA <=> Acetyl-CoA + 3-Methyl-2-oxobutanoic acid + H2O (R01213, EC 2.3.3.13). Catalysed by 2-isopropylmalate synthase: LFA_1754.
2) alpha-Isopropylmalate => (2R,3S)-3-Isopropylmalate. alpha-Isopropylmalate <=> 2-Isopropylmaleate + H2O (R03968, EC 4.2.1.33). Catalysed by 3-isopropylmalate/(R)-2-methylmalate dehydratase large subunit: leuC (LFA_1753); 3-isopropylmalate/(R)-2-methylmalate dehydratase small subunit: leuD (LFA_1752). Then: (2R,3S)-3-Isopropylmalate <=> 2-Isopropylmaleate + H2O (R04001, EC 4.2.1.33). Catalysed by 3-isopropylmalate/(R)-2-methylmalate dehydratase large subunit: leuC; 3-isopropylmalate/(R)-2-methylmalate dehydratase small subunit: leuD.
3) (2R,3S)-3-Isopropylmalate <=> 4-Methyl-2-oxopentanoate. (2R,3S)-3-Isopropylmalate + NAD+ <=> (2S)-2-Isopropyl-3-oxosuccinate + NADH + H+ (R04426, EC 1.1.1.85). Catalysed by 3-isopropylmalate dehydrogenase: leuB (LFA_1751). Then: 4-Methyl-2-oxopentanoate + CO2 <=> (2S)-2-Isopropyl-3-oxosuccinate (R01652). Non-enzymatic.

[Reaction sequence 30 (genes listed for only part of it)]
1) Acetyl-CoA <=> Malonyl-CoA. ATP + Acetyl-CoA + HCO3- <=> ADP + Orthophosphate + Malonyl-CoA (R00742, EC 6.4.1.2). Catalysed by acetyl-CoA carboxylase, biotin carboxylase subunit: accC (LFA_2660); acetyl-CoA carboxylase carboxyl transferase subunit alpha: accA (LFA_0814); acetyl-CoA carboxylase carboxyl transferase subunit beta: accD (LFA_1267); acetyl-CoA carboxylase biotin carboxyl carrier protein: accB (LFA_2659).
2) Malonyl-CoA <=> Malonyl-[acyl-carrier protein]. Malonyl-CoA + Acyl-carrier protein <=> CoA + Malonyl-[acyl-carrier protein] (R01626, EC 2.3.1.39). Catalysed by [acyl-carrier-protein] S-malonyltransferase: LFA_0137, fabD (LFA_1323).
3) From the substrate of step 1: Acetyl-CoA <=> Acetyl-[acyl-carrier protein]. Reaction R01624. No gene is listed for this step.
4) Acetyl-[acyl-carrier protein] + Malonyl-[acyl-carrier protein] <=> Acetoacetyl-[acp]. Reaction R04355 (LFA_2776, fabF), as in step 1 of reaction sequence 1.
* Alternative to steps 3-4: Acetyl-CoA + Malonyl-[acyl-carrier protein] <=> Acetoacetyl-[acp]. Acetyl-CoA + Malonyl-[acyl-carrier protein] <=> Acetoacetyl-[acp] + CoA + CO2 (R10707, EC 2.3.1.180). Catalysed by 3-oxoacyl-[acyl-carrier-protein] synthase III: LFA_0142, fabH (LFA_1322).

[Reaction sequence 31]
1) D-Glucose 1-phosphate <=> dTDP-glucose. dTTP + D-Glucose 1-phosphate <=> Diphosphate + dTDP-glucose (R02328, EC 2.7.7.24). Catalysed by glucose-1-phosphate thymidylyltransferase: rmlA (LFA_3671).
2) dTDP-glucose <=> dTDP-4-oxo-6-deoxy-D-glucose. dTDP-glucose <=> dTDP-4-oxo-6-deoxy-D-glucose + H2O (R06513, EC 4.2.1.46). Catalysed by dTDP-glucose 4,6-dehydratase: rmlB (LFA_3672).
3) dTDP-4-oxo-6-deoxy-D-glucose <=> dTDP-4-dehydro-beta-L-rhamnose (R06514, EC 5.1.3.13). Catalysed by dTDP-4-dehydrorhamnose 3,5-epimerase: rmlC (LFA_3668).
4) dTDP-4-dehydro-beta-L-rhamnose <=> dTDP-L-rhamnose. dTDP-L-rhamnose + NADP+ <=> dTDP-4-dehydro-beta-L-rhamnose + NADPH + H+ (R02777, EC 1.1.1.133). Catalysed by dTDP-4-dehydrorhamnose reductase: LFA_0791, rmlD (LFA_3669).

[Reaction sequence 32]
1) Octanoyl-[acp] <=> [Lipoyl-carrier protein E2]-N6-octanoyl-L-lysine. Octanoyl-[acp] + Lipoyl-carrier protein E2 <=> [Lipoyl-carrier protein E2]-N6-octanoyl-L-lysine + Acyl-carrier protein (R12427, EC 2.3.1.181). Catalysed by lipoyl(octanoyl) transferase: lipB (LFA_1530).
2) [Lipoyl-carrier protein E2]-N6-octanoyl-L-lysine <=> Enzyme N6-(dihydrolipoyl)lysine. [Lipoyl-carrier protein E2]-N6-octanoyl-L-lysine + [Fe-S] cluster scaffold protein carrying a [4Fe-4S]2+ cluster + 2 S-Adenosyl-L-methionine + 2 Reduced [2Fe-2S] ferredoxin + 8 H+ <=> Enzyme N6-(dihydrolipoyl)lysine + [Fe-S] cluster scaffold protein + 2 Hydrogen sulfide + 4 Fe2+ + 2 L-Methionine + 2 5'-Deoxyadenosine + 2 Oxidized [2Fe-2S] ferredoxin (R12423, EC 2.8.1.8). Catalysed by lipoyl synthase: lipA (LFA_2086).
3) From the substrate of step 1: Octanoyl-[acp] <=> [Glycine cleavage system H]-N6-octanoyl-L-lysine. Octanoyl-[acp] + Glycine cleavage system H <=> [Glycine cleavage system H]-N6-octanoyl-L-lysine + Acyl-carrier protein (R12428, EC 2.3.1.181). Catalysed by lipoyl(octanoyl) transferase: lipB.
4) [Glycine cleavage system H]-N6-octanoyl-L-lysine <=> Dihydrolipoylprotein. [Glycine cleavage system H]-N6-octanoyl-L-lysine + [Fe-S] cluster scaffold protein carrying a [4Fe-4S]2+ cluster + 2 S-Adenosyl-L-methionine + 2 Reduced [2Fe-2S] ferredoxin + 8 H+ <=> Dihydrolipoylprotein + [Fe-S] cluster scaffold protein + 2 Hydrogen sulfide + 4 Fe2+ + 2 L-Methionine + 2 5'-Deoxyadenosine + 2 Oxidized [2Fe-2S] ferredoxin (R12424, EC 2.8.1.8). Catalysed by lipoyl synthase: lipA.

[Reaction sequence 33]
1) 5-(2-Hydroxyethyl)-4-methylthiazole <=> 4-Methyl-5-(2-phosphooxyethyl)thiazole. ATP + 5-(2-Hydroxyethyl)-4-methylthiazole <=> ADP + 4-Methyl-5-(2-phosphooxyethyl)thiazole (R04448, EC 2.7.1.50). Catalysed by hydroxyethylthiazole kinase: thiM (LFA_0869), LFA_3466.
2) New starting compound: 4-Amino-5-hydroxymethyl-2-methylpyrimidine <=> 4-Amino-2-methyl-5-(phosphooxymethyl)pyrimidine. ATP + 4-Amino-5-hydroxymethyl-2-methylpyrimidine <=> ADP + 4-Amino-2-methyl-5-(phosphooxymethyl)pyrimidine (R03471, EC 2.7.1.49). Catalysed by hydroxymethylpyrimidine/phosphomethylpyrimidine kinase: thiD (LFA_0868); hydroxymethylpyrimidine kinase / phosphomethylpyrimidine kinase / thiamine-phosphate diphosphorylase: thiD (LFA_1455).
3) 4-Amino-2-methyl-5-(phosphooxymethyl)pyrimidine <=> 4-Amino-5-hydroxymethyl-2-methylpyrimidine diphosphate. ATP + 4-Amino-2-methyl-5-(phosphooxymethyl)pyrimidine <=> ADP + 4-Amino-5-hydroxymethyl-2-methylpyrimidine diphosphate (R04509, EC 2.7.4.7). Catalysed by hydroxymethylpyrimidine/phosphomethylpyrimidine kinase: thiD; hydroxymethylpyrimidine kinase / phosphomethylpyrimidine kinase / thiamine-phosphate diphosphorylase: thiD.
4) 4-Amino-5-hydroxymethyl-2-methylpyrimidine diphosphate + 4-Methyl-5-(2-phosphooxyethyl)thiazole <=> Thiamin monophosphate. 4-Amino-5-hydroxymethyl-2-methylpyrimidine diphosphate + 4-Methyl-5-(2-phosphooxyethyl)thiazole <=> Diphosphate + Thiamin monophosphate (R03223, EC 2.5.1.3). Catalysed by thiamine-phosphate pyrophosphorylase: thiE (LFA_0870); hydroxymethylpyrimidine kinase / phosphomethylpyrimidine kinase / thiamine-phosphate diphosphorylase: thiD.

[Reaction sequence 34]
1) 3-Phospho-D-glycerate <=> 3-Phosphonooxypyruvate. 3-Phospho-D-glycerate + NAD+ <=> 3-Phosphonooxypyruvate + NADH + H+ (R01513, EC 1.1.1.95). Catalysed by D-3-phosphoglycerate dehydrogenase / 2-oxoglutarate reductase: LFA_3552.
2) 3-Phosphonooxypyruvate <=> O-Phospho-L-serine. O-Phospho-L-serine + 2-Oxoglutarate <=> 3-Phosphonooxypyruvate + L-Glutamate (R04173, EC 2.6.1.52). Catalysed by phosphoserine aminotransferase: serC (LFA_1364), serC (LFA_3554).
3) O-Phospho-L-serine <=> L-Serine. O-Phospho-L-serine + H2O <=> L-Serine + Orthophosphate (R00582, EC 3.1.3.3). Catalysed by phosphoserine phosphatase: LFA_3553.

[Reaction sequence 35]
1) Dimethylallyl diphosphate + Isopentenyl diphosphate <=> Geranyl diphosphate. Dimethylallyl diphosphate + Isopentenyl diphosphate <=> Diphosphate + Geranyl diphosphate (R01658, EC 2.5.1.1). Catalysed by farnesyl diphosphate synthase: ispA (LFA_2339); geranylgeranyl diphosphate synthase, type II: ispA (LFA_1203).
2) Geranyl diphosphate + Isopentenyl diphosphate <=> trans,trans-Farnesyl diphosphate. Geranyl diphosphate + Isopentenyl diphosphate <=> Diphosphate + trans,trans-Farnesyl diphosphate (R02003, EC 2.5.1.10). Catalysed by farnesyl diphosphate synthase: ispA; geranylgeranyl diphosphate synthase, type II: ispA.
3) trans,trans-Farnesyl diphosphate + Isopentenyl diphosphate <=> Geranylgeranyl diphosphate. trans,trans-Farnesyl diphosphate + Isopentenyl diphosphate <=> Diphosphate + Geranylgeranyl diphosphate (R02061, EC 2.5.1.29). Catalysed by geranylgeranyl diphosphate synthase, type II: ispA.

[Reaction sequence 36]
1) L-Glutamate <=> L-Glutamyl 5-phosphate. ATP + L-Glutamate <=> ADP + L-Glutamyl 5-phosphate (R00239, EC 2.7.2.11). Catalysed by glutamate 5-kinase: proB (LFA_1068).
2) L-Glutamyl 5-phosphate <=> L-Glutamate 5-semialdehyde. L-Glutamate 5-semialdehyde + Orthophosphate + NADP+ <=> L-Glutamyl 5-phosphate + NADPH + H+ (R03313, EC 1.2.1.41). Catalysed by glutamate-5-semialdehyde dehydrogenase: proA (LFA_1069).

Name of this pathway: Metabolic pathways - Legionella fallonii
KEGG pathway lfa01100
